One subsystem of AGORA 1.03 Micromonospora aurantiaca ATCC 27029, a genome-scale metabolic model of Micromonospora aurantiaca ATCC 27029: 8 reactions and 11 genes.

- Acetyl-CoA + L-glutamate(1-) → N-acetyl-L-glutamate(2-) + Coenzyme A + proton in the cytosol. N-acetylglutamate synthase (EC 2.3.1.1), encoded by 644283.3.peg.3511.
- N(2)-acetyl-L-ornithine + Water ⇌ acetate + Ornithine in the cytosol. Acetylornithine deacetylase, reversible, encoded by g.2745.peg.4955.
- Carbamoyl phosphate + Ornithine ⇌ L-citrulline + proton + hydrogenphosphate in the cytosol. ornithine carbamoyltransferase (EC 2.1.3.3), encoded by g.2745.peg.1068.
- proton + Ornithine → carbon dioxide + Putrescine in the cytosol. Ornithine Decarboxylase (EC 4.1.1.17), encoded by g.2745.peg.4997 or g.2745.peg.3077 or g.2745.peg.1324.
- S-Adenosylmethioninamine + Putrescine → 5-Methylthioadenosine + proton + Spermidine in the cytosol. Spermidine Synthase (EC 2.5.1.16), encoded by g.2745.peg.1923 or g.2745.peg.5143 or g.2745.peg.479.
- 2-acetamido-5-oxopentanoate + Nicotinamide adenine dinucleotide phosphate + hydrogenphosphate ⇌ N-acetyl-L-gamma-glutamyl phosphate(3-) + proton + Nicotinamide adenine dinucleotide phosphate - reduced in the cytosol. N-acetyl-g-glutamyl-phosphate reductase (EC 1.2.1.38), encoded by 644283.3.peg.3510.
- L-argininium(1+) + Water → Ornithine + Urea in the cytosol. Arginase (EC 3.5.3.1), encoded by g.2745.peg.4247.
- L-Glutamate 5-semialdehyde → 1-Pyrroline-5-carboxylate + Water + proton in the cytosol. L-Glutamate 5-Semialdehyde Dehydratase (Spontaneous), encoded by unknown gene.

Subsystem: Urea cycle